A KEGG organism pathway
Organism: Serratia sp. Tan611 (Prokaryotes > Bacteria > Enterobacteria > Serratia)
Projected from a reference pathway through KEGG orthologs, so not all of it need apply to this organism.
Only part of this genome's gene assignments is listed here.

[Reaction sequence 1]
1. Benzoate => (1R,6S)-1,6-Dihydroxycyclohexa-2,4-diene-1-carboxylate. Benzoate + NADH + H+ + Oxygen <=> (1R,6S)-1,6-Dihydroxycyclohexa-2,4-diene-1-carboxylate + NAD+ (R05621, EC 1.14.12.10). Catalysed by benzoate/toluate 1,2-dioxygenase subunit alpha: cbdA (TAN611_3020); benzoate/toluate 1,2-dioxygenase subunit beta: benB (TAN611_3021); benzoate/toluate 1,2-dioxygenase reductase component: xylZ (TAN611_3022).
2. (1R,6S)-1,6-Dihydroxycyclohexa-2,4-diene-1-carboxylate => Catechol. (1R,6S)-1,6-Dihydroxycyclohexa-2,4-diene-1-carboxylate + NAD+ <=> Catechol + NADH + CO2 + H+ (R00813, EC 1.3.1.25). Catalysed by dihydroxycyclohexadiene carboxylate dehydrogenase: xylL (TAN611_3023).
3. New starting compound: Toluate => cis-1,2-Dihydroxy-4-methylcyclohexa-3,5-diene-1-carboxylate. Toluate + Oxygen + NADH + H+ <=> cis-1,2-Dihydroxy-4-methylcyclohexa-3,5-diene-1-carboxylate + NAD+ (R05290, EC 1.14.12.-). Catalysed by benzoate/toluate 1,2-dioxygenase subunit alpha: cbdA; benzoate/toluate 1,2-dioxygenase subunit beta: benB; benzoate/toluate 1,2-dioxygenase reductase component: xylZ.
4. cis-1,2-Dihydroxy-4-methylcyclohexa-3,5-diene-1-carboxylate => 4-Methylcatechol. cis-1,2-Dihydroxy-4-methylcyclohexa-3,5-diene-1-carboxylate + NAD+ <=> 4-Methylcatechol + CO2 + NADH + H+ (R05292, EC 1.3.1.67). Catalysed by dihydroxycyclohexadiene carboxylate dehydrogenase: xylL.
5. New starting compound: o-Toluate => 1,2-Dihydroxy-6-methylcyclohexa-3,5-dienecarboxylate. o-Toluate + Oxygen + NADH + H+ <=> 1,2-Dihydroxy-6-methylcyclohexa-3,5-dienecarboxylate + NAD+ (R05428, EC 1.14.12.-). Catalysed by benzoate/toluate 1,2-dioxygenase subunit alpha: cbdA; benzoate/toluate 1,2-dioxygenase subunit beta: benB; benzoate/toluate 1,2-dioxygenase reductase component: xylZ.
6. 1,2-Dihydroxy-6-methylcyclohexa-3,5-dienecarboxylate => 2,3-Dihydroxytoluene. 1,2-Dihydroxy-6-methylcyclohexa-3,5-dienecarboxylate + NAD+ <=> 2,3-Dihydroxytoluene + NADH + CO2 + H+ (R05314, EC 1.3.1.68). Catalysed by dihydroxycyclohexadiene carboxylate dehydrogenase: xylL.
7. New starting compound: m-Methylbenzoate => 1,6-Dihydroxy-5-methylcyclohexa-2,4-dienecarboxylate. m-Methylbenzoate + NADH + Oxygen + H+ <=> 1,6-Dihydroxy-5-methylcyclohexa-2,4-dienecarboxylate + NAD+ (R05665, EC 1.14.12.-). Catalysed by benzoate/toluate 1,2-dioxygenase subunit alpha: cbdA; benzoate/toluate 1,2-dioxygenase subunit beta: benB; benzoate/toluate 1,2-dioxygenase reductase component: xylZ.
8. 1,6-Dihydroxy-5-methylcyclohexa-2,4-dienecarboxylate => 2,3-Dihydroxytoluene. 1,6-Dihydroxy-5-methylcyclohexa-2,4-dienecarboxylate + NAD+ <=> 2,3-Dihydroxytoluene + CO2 + NADH + H+ (R05309, EC 1.3.1.-). Catalysed by dihydroxycyclohexadiene carboxylate dehydrogenase: xylL.

[Further reactions]
  4-Methylbenzyl alcohol => p-Tolualdehyde. 4-Methylbenzyl alcohol + NAD+ <=> p-Tolualdehyde + NADH + H+ (R05282, EC 1.1.1.90). Catalysed by aryl-alcohol dehydrogenase: geoA (TAN611_1406).
  2-Methylbenzyl alcohol => 2-Methylbenzaldehyde. 2-Methylbenzyl alcohol + NAD+ <=> 2-Methylbenzaldehyde + NADH + H+ (R05348, EC 1.1.1.90). Catalysed by aryl-alcohol dehydrogenase: geoA.
  3-Methylbenzyl alcohol => 3-Methylbenzaldehyde. 3-Methylbenzyl alcohol + NAD+ <=> 3-Methylbenzaldehyde + NADH + H+ (R05347, EC 1.1.1.90). Catalysed by aryl-alcohol dehydrogenase: geoA.
  Toluate => cis-1,2-Dihydroxy-4-methylcyclohexa-3,5-diene-1-carboxylate. Toluate + Oxygen + NADPH + H+ <=> cis-1,2-Dihydroxy-4-methylcyclohexa-3,5-diene-1-carboxylate + NADP+ (R05291, EC 1.14.12.-). Catalysed by benzoate/toluate 1,2-dioxygenase subunit alpha: cbdA; benzoate/toluate 1,2-dioxygenase subunit beta: benB; benzoate/toluate 1,2-dioxygenase reductase component: xylZ.
  cis-1,2-Dihydroxy-4-methylcyclohexa-3,5-diene-1-carboxylate => 4-Methylcatechol. cis-1,2-Dihydroxy-4-methylcyclohexa-3,5-diene-1-carboxylate + NADP+ <=> 4-Methylcatechol + CO2 + NADPH + H+ (R05293, EC 1.3.1.67). Catalysed by dihydroxycyclohexadiene carboxylate dehydrogenase: xylL.

The pathway described above: Xylene degradation - Serratia sp. Tan611
KEGG pathway sert00622
Class: Metabolism > Xenobiotics biodegradation and metabolism

[Modules complete in this genome]
  Benzoate degradation, benzoate => catechol / methylbenzoate => methylcatechol (M00551)
